One subsystem of blankName (saracardoso/Metabolic_Models), a genome-scale metabolic model of Homo sapiens: 63 reactions and 99 genes.

reaction | equation | compartment | EC | gene rule | PMID
MAR06632 | NADP+ + retinol → H+ + NADPH + retinal | endoplasmic reticulum | 1.1.1.300 | RDH11 or DHRS9 or RDH8 or RDH10 or RDH12 or DHRS3 | -
MAR06647 | H2O + NAD+ + retinal → 2 H+ + NADH + retinoate | endoplasmic reticulum | 1.2.1.36 | ALDH1A2 or ALDH1A1 | - Closed in the default model.
MAR06658 | H+ + NADPH + O2 + retinoate → 18-hydroxy-all-trans-retinoate + H2O + NADP+ | endoplasmic reticulum | 1.14.14.1 | CYP3A43 or CYP2D6 or CYP3A5 or CYP2C18 or CYP2E1 or CYP2J2 or CYP19A1 or CYP1B1 or CYP2C9 or CYP2C8 or CYP1A1 or CYP1A2 or CYP4B1 or CYP2U1 or CYP3A4 or CYP3A7 or CYP2C19 or CYP2S1 or CYP4F11 or CYP4Z1 or CYP4F12 or CYP4X1 or CYP4F8 or CYP2B6 or CYP2F1 or CYP2A13 or CYP2A7 or CYP2A6 | 12091498, 10823918
MAR06660 | 9-cis-retinoate ⇌ retinoate | endoplasmic reticulum | - | - | 9647871
MAR06674 | 13-cis-retinal + H2O + NAD+ ⇌ 2 H+ + NADH + retinoate | endoplasmic reticulum | 1.2.1.36 | ALDH1A2 or ALDH1A1 | 10559215
MAR06701 | H+ + NADPH + O2 + retinoate → 4-hydroxy-all-trans-retinoate + H2O + NADP+ | endoplasmic reticulum | 1.14.-.- | CYP26A1 | -
MAR06703 | 4-hydroxy-all-trans-retinoate + H+ + NADPH + O2 → 4-oxo-all-trans-retinoate + 2 H2O + NADP+ | endoplasmic reticulum | 1.14.-.- | CYP26B1 | -
MAR08713 | retinoate + UDP-glucuronate → retinoyl-glucuronide + UDP | endoplasmic reticulum | 2.4.1.17 | UGT1A1 or UGT1A8 or UGT1A10 | -
MAR06649 | H+ + NADPH + O2 + retinal → 4-OH-retinal + H2O + NADP+ | endoplasmic reticulum | 1.14.14.1 | CYP1A2 | 9647871
MAR06650 | retinal → 9-cis-retinal | endoplasmic reticulum | - | RBP2 or RBP1 | 9647871
MAR06652 | 9-cis-retinal + H2O + NAD+ → 9-cis-retinoate + 2 H+ + NADH | endoplasmic reticulum | 1.2.1.36 | ALDH1A2 or ALDH1A1 | 11007799, 11279029, 10559215 Closed in the default model.
MAR06665 | 9-cis-retinoate + NADPH + O2 → 4-oxo-9-cis-retinoate + H+ + H2O + NADP+ | endoplasmic reticulum | 1.14.-.- | CYP26B1 | 12091498, 10823918
MAR06669 | 4-oxo-9-cis-retinoate + UDP-glucuronate → 4-oxo-9-cis-retinoyl-beta-glucuronide + UDP | endoplasmic reticulum | 2.4.1.17 | UGT2B10 or UGT2A3 or UGT2B28 or UGT3A1 or UGT2B4 or UGT1A6 or UGT3A2 or UGT2B7 or UGT2A1 or UGT2B15 or UGT2B17 or UGT2B11 or UGT1A5 or UGT1A9 or UGT1A1 or UGT1A8 or UGT1A10 or UGT1A3 or UGT1A7 or UGT1A4 | 8295481
MAR06654 | 9-cis-retinal + H+ + NADPH + O2 → 4-OH-9-cis-retinal + H2O + NADP+ | endoplasmic reticulum | 1.14.14.1 | CYP1A2 | 9647871
MAR06656 | 4-OH-9-cis-retinal + H+ + NADPH + O2 → 4-oxo-9-cis-retinal + 2 H2O + NADP+ | endoplasmic reticulum | 1.14.14.1 | CYP1A2 | -
MAR06633 | NAD+ + retinol → H+ + NADH + retinal | endoplasmic reticulum | 1.1.1.1, 1.1.1.105 | HSD17B6 or RDH5 or ADHFE1 or SDR16C5 or ADH6 or ADH1A or ADH7 or ADH1B or ADH5 or ADH4 or ADH1C | - Closed in the default model.
MAR06636 | H2O + retinyl-ester → H+ + retinol + fatty acid pool | cytosol | 3.1.1.1, 3.1.1.3 | PNPLA4 or LIPE or PNPLA3 or LIPG or AADAC or DAGLA or RBP4 or CES5A or DAGLB or LIPC or CEL or CES3 or CES2 or PNLIP or PNPLA2 or LIPF or PNLIPRP1 or CES1 or PNLIPRP3 or PNLIPRP2 | - Closed in the default model.
MAR06630 | NADP+ + retinol → H+ + NADPH + retinal | cytosol | 1.1.1.300 | RDH11 or DHRS9 or RDH8 or RDH10 or RDH12 or DHRS3 | - Closed in the default model.
MAR06646 | H2O + NAD+ + retinal → 2 H+ + NADH + retinoate | cytosol | 1.2.1.36 | ALDH1A2 or ALDH1A1 | - Closed in the default model.
MAR06657 | H+ + NADPH + O2 + retinoate → 18-hydroxy-all-trans-retinoate + H2O + NADP+ | cytosol | 1.14.14.1 | CYP3A43 or CYP2D6 or CYP3A5 or CYP2C18 or CYP2E1 or CYP2J2 or CYP19A1 or CYP1B1 or CYP2C9 or CYP2C8 or CYP1A1 or CYP1A2 or CYP4B1 or CYP2U1 or CYP3A4 or CYP3A7 or CYP2C19 or CYP2S1 or CYP4F11 or CYP4Z1 or CYP4F12 or CYP4X1 or CYP4F8 or CYP2B6 or CYP2F1 or CYP2A13 or CYP2A7 or CYP2A6 | 12091498, 10823918
MAR06700 | H+ + NADPH + O2 + retinoate → 4-hydroxy-all-trans-retinoate + H2O + NADP+ | cytosol | 1.14.-.- | CYP26A1 | -
MAR06702 | 4-hydroxy-all-trans-retinoate + H+ + NADPH + O2 → 4-oxo-all-trans-retinoate + 2 H2O + NADP+ | cytosol | 1.14.-.- | CYP26B1 | -
MAR08698 | 2 H+ + NADPH + retinoate → H2O + NADP+ + retinal | cytosol | - | - | - Closed in the default model.
MAR06648 | H+ + NADPH + O2 + retinal → 4-OH-retinal + H2O + NADP+ | cytosol | 1.14.14.1 | CYP1A2 | 9647871
MAR06651 | retinal → 11-cis-retinal | cytosol | - | RBP2 or RBP1 | -
MAR06638 | 11-cis-retinal + H+ + NADH → 11-cis-retinol + NAD+ | cytosol | 1.1.1.105 | HSD17B6 or RDH5 or RDH16 or RLBP1 or DHRS4 or SDR16C5 or DHRS4L2 or RBP3 | - Closed in the default model.
MAR08711 | 11-cis-retinol ⇌ retinol | cytosol | - | - | -
MAR06631 | NAD+ + retinol → H+ + NADH + retinal | cytosol | 1.1.1.1, 1.1.1.105 | HSD17B6 or RDH5 or ADHFE1 or SDR16C5 or ADH6 or ADH1A or ADH7 or ADH1B or ADH5 or ADH4 or ADH1C | - Closed in the default model.
MAR06672 | 13-cis-retinal ⇌ retinal | cytosol | - | - | 9647871
MAR06690 | APE + H+ + H2O ⇌ PE-LD pool + retinal | cytosol | - | - | -
MAR06691 | A2PE-H2 + H2O ⇌ APE + H+ + retinal | cytosol | - | - | -
MAR06634 | NADPH + O2 + retinol → 4-oxoretinol + H+ + H2O + NADP+ | cytosol | 1.14.-.- | CYP26A1 | -
MAR06641 | H+ + NADPH + O2 + retinol → 4-hydroxyvitamin A1 + H2O + NADP+ | cytosol | 1.14.-.- | CYP26B1 | 9581846
MAR06643 | retinol → 9-cis-retinol | cytosol | - | RBP2 or RBP1 | -
MAR06645 | retinol → 13-cis-retinol | cytosol | - | RBP2 or RBP1 | - Closed in the default model.
MAR08709 | 11-cis-retinal + H+ + NADPH → 11-cis-retinol + NADP+ | cytosol | 1.1.1.105 | HSD17B6 or RDH5 or RDH16 or RLBP1 or DHRS4 or SDR16C5 or DHRS4L2 or RBP3 | - Closed in the default model.
MAR08700 | H+ + NADPH + O2 + retinoate → 4-hydroxyretinoic acid + H2O + NADP+ | cytosol | - | CYP2J2 or CYP2C9 or CYP2C8 | - Closed in the default model.
MAR06637 | H2O + retinyl-ester → 11-cis-retinol + H+ + fatty acid pool | cytosol | 3.1.1.64 | RPE65 | - Closed in the default model.
MAR06642 | H+ + NADPH + O2 + retinol → 4-hydroxyvitamin A1 + H2O + NADP+ | endoplasmic reticulum | 1.14.-.- | CYP26B1 | 9581846
MAR06644 | 9-cis-retinal + H+ + NADH → 9-cis-retinol + NAD+ | cytosol | 1.1.1.105 | HSD17B6 or RDH5 or RDH16 or RLBP1 or DHRS4 or SDR16C5 or DHRS4L2 or RBP3 | - Closed in the default model.
MAR06653 | 9-cis-retinal + H+ + NADPH + O2 → 4-OH-9-cis-retinal + H2O + NADP+ | cytosol | 1.14.14.1 | CYP1A2 | 9647871 Closed in the default model.
MAR06655 | 4-OH-9-cis-retinal + H+ + NADPH + O2 → 4-oxo-9-cis-retinal + 2 H2O + NADP+ | cytosol | 1.14.14.1 | CYP1A2 | -
MAR06659 | 9-cis-retinoate → retinoate | cytosol | - | - | 9647871 Closed in the default model.
MAR06664 | 9-cis-retinoate + NADPH + O2 → 4-oxo-9-cis-retinoate + H+ + H2O + NADP+ | cytosol | 1.14.-.- | CYP26B1 | 12091498, 10823918
MAR06668 | 4-oxo-9-cis-retinoate + UDP-glucuronate ⇌ 4-oxo-9-cis-retinoyl-beta-glucuronide + UDP | cytosol | 2.4.1.17 | UGT2B10 or UGT2A3 or UGT2B28 or UGT3A1 or UGT2B4 or UGT1A6 or UGT3A2 or UGT2B7 or UGT2A1 or UGT2B15 or UGT2B17 or UGT2B11 or UGT1A5 or UGT1A9 or UGT1A1 or UGT1A8 or UGT1A10 or UGT1A3 or UGT1A7 or UGT1A4 | 8295481
MAR06673 | 13-cis-retinal → retinal | endoplasmic reticulum | - | - | 9647871 Closed in the default model.
MAR06675 | 13-cis-retinal + H2O + NAD+ → 13-cis-retinoate + 2 H+ + NADH | cytosol | 1.2.1.36 | ALDH1A2 or ALDH1A1 | 10559215, 11007799 Closed in the default model.
MAR06661 | 13-cis-retinoate → retinoate | cytosol | - | GSTM1 | 9647871 Closed in the default model.
MAR06679 | 13-cis-retinoate + UDP-glucuronate → 13-cis-retinoyl-glucuronide + UDP | cytosol | 2.4.1.17 | UGT2B10 or UGT2A3 or UGT2B28 or UGT3A1 or UGT2B4 or UGT1A6 or UGT3A2 or UGT2B7 or UGT2A1 or UGT2B15 or UGT2B17 or UGT2B11 or UGT1A5 or UGT1A9 or UGT1A1 or UGT1A8 or UGT1A10 or UGT1A3 or UGT1A7 or UGT1A4 | 10702251
MAR06687 | 13-cis-retinoate + H+ + NADPH + O2 → 5,8-epoxy-13-cis-retinoate + H2O + NADP+ | cytosol | 1.14.-.- | CYP26B1 | 11221542
MAR06676 | 13-cis-retinal + H2O + NAD+ → 13-cis-retinoate + 2 H+ + NADH | endoplasmic reticulum | 1.2.1.36 | ALDH1A2 or ALDH1A1 | 10559215, 11007799 Closed in the default model.
MAR06662 | 13-cis-retinoate → retinoate | endoplasmic reticulum | - | - | 9647871 Closed in the default model.
MAR06680 | 13-cis-retinoate + UDP-glucuronate → 13-cis-retinoyl-beta-D-glucuronide + UDP | endoplasmic reticulum | 2.4.1.17 | UGT2B10 or UGT2A3 or UGT2B28 or UGT3A1 or UGT2B4 or UGT1A6 or UGT3A2 or UGT2B7 or UGT2A1 or UGT2B15 or UGT2B17 or UGT2B11 or UGT1A5 or UGT1A9 or UGT1A1 or UGT1A8 or UGT1A10 or UGT1A3 or UGT1A7 or UGT1A4 | 10702251
MAR06682 | 13-cis-retinoate + H+ + NADPH + O2 → 4-oxo-13-cis-retinoate + H2O + NADP+ | endoplasmic reticulum | 1.14.-.- | CYP26B1 | 12091498, 10823918
MAR08717 | 13-cis-retinoate + UDP-glucuronate → 13-cis-retinoyl-glucuronide + UDP | endoplasmic reticulum | 2.4.1.17 | UGT1A1 or UGT1A8 or UGT1A10 | - Closed in the default model.
MAR06677 | 13-cis-retinal + H+ + NADPH + O2 → 4-OH-13-cis-retinal + H2O + NADP+ | cytosol | 1.14.-.- | CYP26A1 | 9647871
MAR06678 | 13-cis-retinal + H+ + NADPH + O2 → 4-OH-13-cis-retinal + H2O + NADP+ | endoplasmic reticulum | 1.14.-.- | CYP26A1 | 9647871
MAR06692 | A2PE-H2 + FAD ⇌ A2PE + FADH2 | cytosol | - | - | -
MAR06693 | A2PE + H2O ⇌ H+ + N-retinylidene-N-retinylethanolamine + phosphatidate-LD-PE pool | cytosol | - | - | -
MAR08697 | beta-carotene + O2 → 2 retinal | cytosol | 3.1.6.14 | BCO1 | -
MAR08699 | 13-cis-retinal + H2O + NADP+ → 13-cis-retinoate + 2 H+ + NADPH | cytosol | - | - | - Closed in the default model.
MAR08702 | 9-cis-retinal → retinal | cytosol | - | - | - Closed in the default model.
MAR08710 | 13-cis-retinal + H+ + NADH → 13-cis-retinol + NAD+ | cytosol | 1.1.1.315 | RDH5 | - Closed in the default model.

Subsystem: Retinol metabolism